Path2Models BMID000000140876: Fructose and mannose metabolism
Organism: Amycolatopsis mediterranei S699
22 reactions and 24 genes.
The model assigns no subsystems; reactions are grouped by the KEGG pathway of their KEGG reaction, so a group may be only a fragment of its pathway. Arrows are two-way because the pipeline did not curate directions.

1. D-fructose-1,6-bisphosphate D-glyceraldehyde-3-phosphate-lyase (glycerone-phosphate-forming) (MNXR2184_i), EC 4.1.2.13
   D-fructofuranose 1,6-bisphosphate(4-) ⇌ D-glyceraldehyde 3-phosphate + glycerone phosphate  (intracellular)
   Genes: RAM_RS19720 [RAM_19990] or fbaA [RAM_46720]

2. D-glyceraldehyde-3-phosphate aldose-ketose-isomerase (MNXR5115_i), EC 5.3.1.1
   glycerone phosphate ⇌ D-glyceraldehyde 3-phosphate  (intracellular)
   Genes: tpiA [RAM_14230]

3. D-Fructose 1-phosphate D-glyceraldehyde-3-phosphate-lyase (MNXR2185_i), EC 4.1.2.13
   D-glyceraldehyde + glycerone phosphate ⇌ D-fructofuranose 1-phosphate(2-)  (intracellular)
   Genes: RAM_RS19720 [RAM_19990] or fbaA [RAM_46720]

4. Protein-N(pai)-phosphohistidine:sugar N(pai)-phosphotransferase (MNXR59461_i), EC 2.7.1.69
   2 H(+) + Protein histidine + D-fructofuranose 1-phosphate(2-) ⇌ beta-D-fructofuranose + Protein N(pi)-phospho-L-histidine  (intracellular)
   Genes: RAM_RS22580 [RAM_22910] or RAM_RS22585 [RAM_22915]

5. Protein-N(pai)-phosphohistidine:sugar N(pai)-phosphotransferase (MNXR15097_i), EC 2.7.1.69
   2 H(+) + D-mannopyranose 6-phosphate(2-) + Protein histidine ⇌ D-mannopyranose + Protein N(pi)-phospho-L-histidine  (intracellular)
   Genes: RAM_RS06905 [RAM_06940] or RAM_RS06915 [RAM_06950]

6. beta-D-mannan hydrolases (MNXR14782_i), EC 3.2.1.25, 3.2.1.78
   H2O + 1,4-beta-D-Mannan ⇌ D-mannopyranose  (intracellular)
   Genes: RAM_RS37345 [RAM_38105]

7. ATP:D-mannose 6-phosphotransferase (MNXR2949_i), EC 2.7.1.1, 2.7.1.7
   H(+) + D-mannopyranose 6-phosphate(2-) + ADP ⇌ D-mannopyranose + ATP  (intracellular)
   Genes: RAM_RS06905 [RAM_06940] or RAM_RS06915 [RAM_06950]

8. alpha-D-Glucose aldose-ketose-isomerase (MNXR59201_i), EC 5.3.1.5
   alpha-D-glucose ⇌ beta-D-fructofuranose  (intracellular)
   Genes: xylA [RAM_34755]

9. ATP:D-fructose 6-phosphotransferase (MNXR35952_i), EC 2.7.1.1, 2.7.1.4
   H(+) + ADP + beta-D-fructofuranose 6-phosphate(2-) ⇌ beta-D-fructofuranose + ATP  (intracellular)
   Genes: RAM_RS42435 [RAM_43265]

10. ATP:D-fructose 1-phosphotransferase (MNXR20480_i), EC 2.7.1.3
   H(+) + ADP + D-fructofuranose 1-phosphate(2-) ⇌ beta-D-fructofuranose + ATP  (intracellular)
   Genes: RAM_RS22580 [RAM_22910] or RAM_RS22585 [RAM_22915]

11. ATP:D-fructose-1-phosphate 6-phosphotransferase (MNXR2301_i), EC 2.7.1.56
   H(+) + D-fructofuranose 1,6-bisphosphate(4-) + ADP ⇌ ATP + D-fructofuranose 1-phosphate(2-)  (intracellular)
   Genes: pfkB [RAM_22920] or RAM_RS39360 [RAM_40165]

12. L-Fuculose-1-phosphate lactaldehyde-lyase (MNXR2194_i), EC 4.1.2.17
   (S)-lactaldehyde + glycerone phosphate ⇌ L-fuculose 1-phosphate(2-)  (intracellular)
   Genes: RAM_RS17525 [RAM_17715] or RAM_RS43770 [RAM_44605]

13. ATP:D-fructose-6-phosphate 1-phosphotransferase (MNXR39694_i), EC 2.7.1.11
   H(+) + D-fructofuranose 1,6-bisphosphate(4-) + ADP ⇌ ATP + beta-D-fructofuranose 6-phosphate(2-)  (intracellular)
   Genes: RAM_RS12405 [RAM_12510] or glpX [RAM_41410]

14. D-Fructose-1,6-bisphosphate 1-phosphohydrolase (MNXR39683_i), EC 3.1.3.11
   H2O + D-fructofuranose 1,6-bisphosphate(4-) ⇌ beta-D-fructofuranose 6-phosphate(2-) + phosphate  (intracellular)
   Genes: glpX [RAM_41410] or RAM_RS12405 [RAM_12510]

15. D-mannose-6-phosphate aldose-ketose-isomerase (MNXR35641_i), EC 5.3.1.8
   beta-D-fructofuranose 6-phosphate(2-) ⇌ D-mannopyranose 6-phosphate(2-)  (intracellular)
   Genes: RAM_RS08050 [RAM_08095] or manA [RAM_41165]

16. D-mannose 6-phosphate 1,6-phosphomutase (MNXR4351_i), EC 5.4.2.8
   alpha-D-mannose 1-phosphate(2-) ⇌ D-mannopyranose 6-phosphate(2-)  (intracellular)
   Genes: RAM_RS04595 [RAM_04620] or RAM_RS40365 [RAM_41180]

17. diphosphate:D-fructose-6-phosphate 1-phosphotransferase (MNXR39690_i), EC 2.7.1.90
   H(+) + D-fructofuranose 1,6-bisphosphate(4-) + phosphate ⇌ diphosphate(3-) + beta-D-fructofuranose 6-phosphate(2-)  (intracellular)
   Genes: RAM_RS12405 [RAM_12510] or glpX [RAM_41410]

18. GTP:alpha-D-mannose-1-phosphate guanylyltransferase (MNXR3412_i), EC 2.7.7.13
   H(+) + GTP + alpha-D-mannose 1-phosphate(2-) ⇌ diphosphate(3-) + GDP-alpha-D-mannose  (intracellular)
   Genes: manB [RAM_05170]

19. GDP-mannose 4,6-hydro-lyase (GDP-4-dehydro-6-deoxy-D-mannose-forming) (MNXR2783_i), EC 4.2.1.47
   H2O + GDP-4-dehydro-6-deoxy-alpha-D-mannose(2-) ⇌ GDP-alpha-D-mannose  (intracellular)
   Genes: gmd [RAM_00585]

20. GDP-D-mannose:NAD+ 6-oxidoreductase (MNXR6837_i), EC 1.1.1.132
   H2O + 2 NAD(+) + GDP-alpha-D-mannose ⇌ 3 H(+) + 2 NADH(2-) + GDP-D-mannuronate  (intracellular)
   Genes: RAM_RS02785 [RAM_02805]

21. GDP:D-mannose-1-phosphate guanylyltransferase (MNXR55693_i), EC 2.7.7.22
   H(+) + GDP-alpha-D-mannose + phosphate ⇌ H(+) + GDP(2-) + alpha-D-mannose 1-phosphate(2-)  (intracellular)
   Genes: manB [RAM_05170]

22. ATP:L-rhamnulose 1-phosphotransferase (MNXR4631_i), EC 2.7.1.5
   H(+) + L-rhamnulose 1-phosphate(2-) + ADP ⇌ L-rhamnulose + ATP  (intracellular)
   Genes: RAM_RS22825 [RAM_23155]